Lipids in an organism or community that the file does not name
Subsystem of SRR9205553.asm1 (Gibbons-Lab/2021_microbiome_course_data), a genome-scale metabolic model of an organism or community that the file does not name. It holds 7 reactions and 8 genes.
The model file names no subsystems; reactions are grouped by the subsystem or pathway that their identifiers have in BiGG, VMH, KEGG or MetaCyc, so a group may be only a fragment of its pathway.

1. Acyl CoA dehydrogenase  decanoyl CoA, EC 1.3.99.3
   Decanoyl CoA + NAD+ <-> Trans-Dec-2-enoyl-CoA + H+ + NADH  (cytosol)
   Genes: k141_95_24
   MetaNetX MNXR95312

2. Acyl CoA dehydrogenase  dodecanoyl CoA
   Dodecanoyl CoA n C120CoA + NAD+ <-> H+ + NADH + Trans Dodec 2 enoyl CoA  (cytosol)
   Genes: k141_95_24
   MetaNetX MNXR95314

3. 3 hydroxyacyl CoA dehydratase  3 hydroxydodecanoyl CoA, EC 4.2.1.17, 4.2.1.74
   (S)-3-Hydroxydodecanoyl-CoA <-> H2O + Trans Dodec 2 enoyl CoA  (cytosol)
   Genes: k141_75_39
   Rhea 31075, 31076; KEGG R04170; MetaNetX MNXR97890

4. Acyl-CoA dehydrogenase (hexadecanoyl-CoA)
   NAD+ + Palmitoyl-CoA (n-C16:0CoA) <-> H+ + Trans-Hexadec-2-enoyl-CoA + NADH  (cytosol)
   Genes: k141_95_24
   Rhea 46072, 46073; MetaNetX MNXR95316

5. 3 hydroxyacyl CoA dehydrogenase  acetoacetyl CoA, EC 1.1.1.35
   Acetoacetyl-CoA + H+ + NADH <-> S 3 Hydroxybutyryl CoA + NAD+  (cytosol)
   Rhea 30799, 30800; KEGG R01975; MetaNetX MNXR100541

6. 3 hydroxyacyl CoA dehydratase  3 hydroxybutanoyl CoA, EC 4.2.1.150, 4.2.1.17, 4.2.1.55
   S 3 Hydroxybutyryl CoA <-> Crotonoyl-CoA + H2O  (cytosol)
   Genes: k141_75_39
   Rhea 26558, 26559; KEGG R03026; MetaNetX MNXR97883

7. B-ketoacyl synthetase (n-C14:0), EC 2.3.1.41
   Acetyl-CoA + 17 H+ + 6 Malonyl CoA + 12 NADPH -> 6 CO2 + 7 CoA + 5 H2O + 12 NADP+ + Tetradecanoate (n-C14:0)  (cytosol)
   Genes: (k141_32_150 and k141_59_10 and k141_59_433 and k141_89_147) or (k141_23_308 and k141_32_150 and k141_55_68 and k141_59_10 and k141_59_433)
   MetaNetX MNXR100917

Genes: k141_95_24, k141_75_39, k141_32_150, k141_59_10, k141_59_433, k141_89_147, k141_23_308, k141_55_68